Pathway: Biosynthesis of amino acids - Streptomyces glycanivorans
KEGG pathway sgly01230
Organism: Streptomyces glycanivorans (Prokaryotes > Bacteria > Actinomycetota > Streptomyces)
Projected from a reference pathway through KEGG orthologs, so not all of it need apply to this organism.
Only part of this genome's gene assignments is listed here.
Class: Pathway map

Valine/isoleucine biosynthesis, pyruvate => valine / 2-oxobutanoate => isoleucine (module M00019, complete in this genome):
1) Pyruvate => (S)-2-Acetolactate. (S)-2-Acetolactate + CO2 <=> 2 Pyruvate (R00226, EC 2.2.1.6). Catalysed by acetolactate synthase I/II/III large subunit: P8A20_10600; acetolactate synthase I/III small subunit: ilvN (P8A20_10595).
2) (S)-2-Acetolactate <=> 3-Hydroxy-3-methyl-2-oxobutanoic acid (R05071, EC 1.1.1.86). Catalysed by ketol-acid reductoisomerase: ilvC (P8A20_10590).
3) 3-Hydroxy-3-methyl-2-oxobutanoic acid => (R)-2,3-Dihydroxy-3-methylbutanoate. (R)-2,3-Dihydroxy-3-methylbutanoate + NADP+ <=> 3-Hydroxy-3-methyl-2-oxobutanoic acid + NADPH + H+ (R04440, EC 1.1.1.86). Catalysed by ketol-acid reductoisomerase: ilvC.
Alternative to steps 2-3: (S)-2-Acetolactate => (R)-2,3-Dihydroxy-3-methylbutanoate. (R)-2,3-Dihydroxy-3-methylbutanoate + NADP+ <=> (S)-2-Acetolactate + NADPH + H+ (R04439, EC 1.1.1.86). Catalysed by ketol-acid reductoisomerase: ilvC.
4) (R)-2,3-Dihydroxy-3-methylbutanoate => 3-Methyl-2-oxobutanoic acid. (R)-2,3-Dihydroxy-3-methylbutanoate <=> 3-Methyl-2-oxobutanoic acid + H2O (R04441, EC 4.2.1.9). Catalysed by dihydroxy-acid dehydratase: ilvD (P8A20_20045).
5) 3-Methyl-2-oxobutanoic acid <=> L-Valine. L-Valine + 2-Oxoglutarate <=> 3-Methyl-2-oxobutanoic acid + L-Glutamate (R01214, EC 2.6.1.42). Catalysed by branched-chain amino acid aminotransferase: P8A20_10515, P8A20_30855.
6) New starting compound: 2-Oxobutanoate => (S)-2-Aceto-2-hydroxybutanoate. Pyruvate + 2-Oxobutanoate <=> (S)-2-Aceto-2-hydroxybutanoate + CO2 (R08648, EC 2.2.1.6). Catalysed by acetolactate synthase I/II/III large subunit: P8A20_10600; acetolactate synthase I/III small subunit: ilvN.
7) (S)-2-Aceto-2-hydroxybutanoate <=> (R)-3-Hydroxy-3-methyl-2-oxopentanoate (R05069, EC 1.1.1.86). Catalysed by ketol-acid reductoisomerase: ilvC.
8) (R)-3-Hydroxy-3-methyl-2-oxopentanoate => (R)-2,3-Dihydroxy-3-methylpentanoate. (R)-2,3-Dihydroxy-3-methylpentanoate + NADP+ <=> (R)-3-Hydroxy-3-methyl-2-oxopentanoate + NADPH + H+ (R05068, EC 1.1.1.86). Catalysed by ketol-acid reductoisomerase: ilvC.
9) (R)-2,3-Dihydroxy-3-methylpentanoate => (S)-3-Methyl-2-oxopentanoic acid. (R)-2,3-Dihydroxy-3-methylpentanoate <=> (S)-3-Methyl-2-oxopentanoic acid + H2O (R05070, EC 4.2.1.9). Catalysed by dihydroxy-acid dehydratase: ilvD.
10) (S)-3-Methyl-2-oxopentanoic acid <=> L-Isoleucine. L-Isoleucine + 2-Oxoglutarate <=> (S)-3-Methyl-2-oxopentanoic acid + L-Glutamate (R02199, EC 2.6.1.42). Catalysed by branched-chain amino acid aminotransferase: P8A20_10515, P8A20_30855.

Lysine biosynthesis, succinyl-DAP pathway, aspartate => lysine (module M00016, complete in this genome):
1) L-Aspartate => 4-Phospho-L-aspartate. Reaction R00480.
2) 4-Phospho-L-aspartate => L-Aspartate 4-semialdehyde. Reaction R02291.
3) L-Aspartate 4-semialdehyde => (2S,4S)-4-Hydroxy-2,3,4,5-tetrahydrodipicolinate. Reaction R10147.
4) (2S,4S)-4-Hydroxy-2,3,4,5-tetrahydrodipicolinate => 2,3,4,5-Tetrahydrodipicolinate. 2,3,4,5-Tetrahydrodipicolinate + NAD+ + H2O <=> (2S,4S)-4-Hydroxy-2,3,4,5-tetrahydrodipicolinate + NADH + H+ (R04198, EC 1.17.1.8). Catalysed by 4-hydroxy-tetrahydrodipicolinate reductase: dapB (P8A20_09430). Alternatively: 2,3,4,5-Tetrahydrodipicolinate + NADP+ + H2O <=> (2S,4S)-4-Hydroxy-2,3,4,5-tetrahydrodipicolinate + NADPH + H+ (R04199, EC 1.17.1.8). Catalysed by 4-hydroxy-tetrahydrodipicolinate reductase: dapB.
5) 2,3,4,5-Tetrahydrodipicolinate => N-Succinyl-2-L-amino-6-oxoheptanedioate. Succinyl-CoA + 2,3,4,5-Tetrahydrodipicolinate + H2O <=> CoA + N-Succinyl-2-L-amino-6-oxoheptanedioate (R04365, EC 2.3.1.117). Catalysed by 2,3,4,5-tetrahydropyridine-2,6-dicarboxylate N-succinyltransferase: dapD (P8A20_28125).
6) N-Succinyl-2-L-amino-6-oxoheptanedioate => N-Succinyl-LL-2,6-diaminoheptanedioate. N-Succinyl-LL-2,6-diaminoheptanedioate + 2-Oxoglutarate <=> N-Succinyl-2-L-amino-6-oxoheptanedioate + L-Glutamate (R04475, EC 2.6.1.17). Catalysed by acetylornithine/N-succinyldiaminopimelate aminotransferase: P8A20_30665; N-succinyldiaminopimelate aminotransferase: P8A20_19095.
7) N-Succinyl-LL-2,6-diaminoheptanedioate => LL-2,6-Diaminoheptanedioate. N-Succinyl-LL-2,6-diaminoheptanedioate + H2O <=> Succinate + LL-2,6-Diaminoheptanedioate (R02734, EC 3.5.1.18). Catalysed by succinyl-diaminopimelate desuccinylase: dapE (P8A20_12470).
8) LL-2,6-Diaminoheptanedioate <=> meso-2,6-Diaminoheptanedioate (R02735, EC 5.1.1.7). Catalysed by diaminopimelate epimerase: dapF (P8A20_09180).
9) meso-2,6-Diaminoheptanedioate => L-Lysine. meso-2,6-Diaminoheptanedioate <=> L-Lysine + CO2 (R00451, EC 4.1.1.20). Catalysed by diaminopimelate decarboxylase: lysA (P8A20_11450).

Histidine biosynthesis, PRPP => histidine (module M00026, complete in this genome):
1) 5-Phospho-alpha-D-ribose 1-diphosphate => 1-(5-Phospho-D-ribosyl)-ATP. 1-(5-Phospho-D-ribosyl)-ATP + Diphosphate <=> ATP + 5-Phospho-alpha-D-ribose 1-diphosphate (R01071, EC 2.4.2.17). Catalysed by ATP phosphoribosyltransferase: hisG (P8A20_31490).
2) 1-(5-Phospho-D-ribosyl)-ATP => Phosphoribosyl-AMP. Reaction R04035.
3) Phosphoribosyl-AMP => 5-(5-Phospho-D-ribosylaminoformimino)-1-(5-phosphoribosyl)-imidazole-4-carboxamide. Phosphoribosyl-AMP + H2O <=> 5-(5-Phospho-D-ribosylaminoformimino)-1-(5-phosphoribosyl)-imidazole-4-carboxamide (R04037, EC 3.5.4.19). Catalysed by phosphoribosyl-AMP cyclohydrolase: hisI (P8A20_27535).
4) 5-(5-Phospho-D-ribosylaminoformimino)-1-(5-phosphoribosyl)-imidazole-4-carboxamide => N-(5'-Phospho-D-1'-ribulosylformimino)-5-amino-1-(5''-phospho-D-ribosyl)-4-imidazolecarboxamide. Reaction R04640.
5) N-(5'-Phospho-D-1'-ribulosylformimino)-5-amino-1-(5''-phospho-D-ribosyl)-4-imidazolecarboxamide => D-erythro-1-(Imidazol-4-yl)glycerol 3-phosphate. N-(5'-Phospho-D-1'-ribulosylformimino)-5-amino-1-(5''-phospho-D-ribosyl)-4-imidazolecarboxamide + L-Glutamine <=> D-erythro-1-(Imidazol-4-yl)glycerol 3-phosphate + 1-(5'-Phosphoribosyl)-5-amino-4-imidazolecarboxamide + L-Glutamate (R04558, EC 4.3.2.10). Catalysed by imidazole glycerol-phosphate synthase subunit HisF: hisF (P8A20_27485); imidazole glycerol-phosphate synthase subunit HisH: hisH (P8A20_27470).
6) D-erythro-1-(Imidazol-4-yl)glycerol 3-phosphate => 3-(Imidazol-4-yl)-2-oxopropyl phosphate. D-erythro-1-(Imidazol-4-yl)glycerol 3-phosphate <=> 3-(Imidazol-4-yl)-2-oxopropyl phosphate + H2O (R03457, EC 4.2.1.19). Catalysed by imidazoleglycerol-phosphate dehydratase: hisB (P8A20_27460).
7) 3-(Imidazol-4-yl)-2-oxopropyl phosphate => L-Histidinol phosphate. L-Histidinol phosphate + 2-Oxoglutarate <=> 3-(Imidazol-4-yl)-2-oxopropyl phosphate + L-Glutamate (R03243, EC 2.6.1.9). Catalysed by histidinol-phosphate aminotransferase: hisC (P8A20_17865), P8A20_27455, cobC (P8A20_28540).
8) L-Histidinol phosphate => L-Histidinol. L-Histidinol phosphate + H2O <=> L-Histidinol + Orthophosphate (R03013, EC 3.1.3.15). Catalysed by histidinol-phosphatase: hisN (P8A20_12075).
9) L-Histidinol => L-Histidinal. L-Histidinol + NAD+ <=> L-Histidinal + NADH + H+ (R03012, EC 1.1.1.23). Catalysed by histidinol dehydrogenase: hisD (P8A20_27450).
10) L-Histidinal => L-Histidine. L-Histidinal + H2O + NAD+ <=> L-Histidine + NADH + H+ (R01163, EC 1.1.1.23). Catalysed by histidinol dehydrogenase: hisD.

Ornithine biosynthesis, glutamate => ornithine (module M00028, complete in this genome):
1) L-Glutamate => N-Acetyl-L-glutamate. Reaction R00259.
2) N-Acetyl-L-glutamate => N-Acetyl-L-glutamate 5-phosphate. ATP + N-Acetyl-L-glutamate <=> ADP + N-Acetyl-L-glutamate 5-phosphate (R02649, EC 2.7.2.8). Catalysed by acetylglutamate kinase: argB (P8A20_30660), argB (P8A20_35985).
3) N-Acetyl-L-glutamate 5-phosphate => N-Acetyl-L-glutamate 5-semialdehyde. N-Acetyl-L-glutamate 5-semialdehyde + Orthophosphate + NADP+ <=> N-Acetyl-L-glutamate 5-phosphate + NADPH + H+ (R03443, EC 1.2.1.38). Catalysed by N-acetyl-gamma-glutamyl-phosphate reductase: argC (P8A20_30650).
4) N-Acetyl-L-glutamate 5-semialdehyde => N-Acetylornithine. N-Acetylornithine + 2-Oxoglutarate <=> N-Acetyl-L-glutamate 5-semialdehyde + L-Glutamate (R02283, EC 2.6.1.11). Catalysed by acetylornithine/N-succinyldiaminopimelate aminotransferase: P8A20_30665.
5) N-Acetylornithine => L-Ornithine. Reaction R00669 or R02282.

Arginine biosynthesis, ornithine => arginine (module M00844, complete in this genome):
1) Carbamoyl phosphate + L-Ornithine => L-Citrulline. Carbamoyl phosphate + L-Ornithine <=> Orthophosphate + L-Citrulline (R01398, EC 2.1.3.3). Catalysed by ornithine carbamoyltransferase: argF (P8A20_08045).
2) L-Citrulline + L-Aspartate => N-(L-Arginino)succinate. ATP + L-Citrulline + L-Aspartate <=> AMP + Diphosphate + N-(L-Arginino)succinate (R01954, EC 6.3.4.5). Catalysed by argininosuccinate synthase: argG (P8A20_22505).
3) N-(L-Arginino)succinate => L-Arginine + Fumarate. N-(L-Arginino)succinate <=> Fumarate + L-Arginine (R01086, EC 4.3.2.1). Catalysed by argininosuccinate lyase: argH (P8A20_30685).

Citrate cycle, first carbon oxidation, oxaloacetate => 2-oxoglutarate (module M00010, complete in this genome):
1) Oxaloacetate + Acetyl-CoA => Citrate. Citrate + CoA <=> Acetyl-CoA + H2O + Oxaloacetate (R00351, EC 2.3.3.1). Catalysed by citrate synthase: P8A20_08965, P8A20_23580.
2) Citrate => Isocitrate. Citrate <=> cis-Aconitate + H2O (R01325, EC 4.2.1.3). Catalysed by aconitate hydratase A / 2-methylisocitrate dehydratase: acnA (P8A20_06910). Then: Isocitrate <=> cis-Aconitate + H2O (R01900, EC 4.2.1.3). Catalysed by aconitate hydratase A / 2-methylisocitrate dehydratase: acnA. Alternatively: Citrate <=> Isocitrate (R01324, EC 4.2.1.3). Catalysed by aconitate hydratase A / 2-methylisocitrate dehydratase: acnA.
3) Isocitrate => 2-Oxoglutarate. Reaction R01899 then R00268 or R00267 or R00709.

Proline biosynthesis, glutamate => proline (module M00015, complete in this genome):
1) L-Glutamate => L-Glutamyl 5-phosphate. ATP + L-Glutamate <=> ADP + L-Glutamyl 5-phosphate (R00239, EC 2.7.2.11). Catalysed by glutamate 5-kinase: proB (P8A20_24280).
2) L-Glutamyl 5-phosphate => L-Glutamate 5-semialdehyde. Reaction R03313.
3) L-Glutamate 5-semialdehyde => (S)-1-Pyrroline-5-carboxylate. L-Glutamate 5-semialdehyde <=> (S)-1-Pyrroline-5-carboxylate + H2O (R03314). Non-enzymatic.
4) (S)-1-Pyrroline-5-carboxylate => L-Proline. L-Proline + NADP+ <=> (S)-1-Pyrroline-5-carboxylate + NADPH + H+ (R01251, EC 1.5.1.2). Catalysed by pyrroline-5-carboxylate reductase: proC (P8A20_20080).

Shikimate pathway, phosphoenolpyruvate + erythrose-4P => chorismate (module M00022, partly present):
1) Phosphoenolpyruvate + D-Erythrose 4-phosphate => 2-Dehydro-3-deoxy-D-arabino-heptonate 7-phosphate. Phosphoenolpyruvate + D-Erythrose 4-phosphate + H2O <=> 2-Dehydro-3-deoxy-D-arabino-heptonate 7-phosphate + Orthophosphate (R01826, EC 2.5.1.54). Catalysed by 3-deoxy-7-phosphoheptulonate synthase: P8A20_27120.
2) 2-Dehydro-3-deoxy-D-arabino-heptonate 7-phosphate => 3-Dehydroquinate. 2-Dehydro-3-deoxy-D-arabino-heptonate 7-phosphate <=> 3-Dehydroquinate + Orthophosphate (R03083, EC 4.2.3.4). Catalysed by shikimate kinase / 3-dehydroquinate synthase: aroB (P8A20_31250).
3) 3-Dehydroquinate => 3-Dehydroshikimate. 3-Dehydroquinate <=> 3-Dehydroshikimate + H2O (R03084, EC 4.2.1.10). Catalysed by 3-dehydroquinate dehydratase II: aroQ (P8A20_26040), aroQ (P8A20_31255).
4) 3-Dehydroshikimate => Shikimate. Reaction R02413.
5) Shikimate => Shikimate 3-phosphate. ATP + Shikimate <=> ADP + Shikimate 3-phosphate (R02412, EC 2.7.1.71). Catalysed by shikimate kinase / 3-dehydroquinate synthase: aroB.
6) Shikimate 3-phosphate => 5-O-(1-Carboxyvinyl)-3-phosphoshikimate. Phosphoenolpyruvate + Shikimate 3-phosphate <=> Orthophosphate + 5-O-(1-Carboxyvinyl)-3-phosphoshikimate (R03460, EC 2.5.1.19). Catalysed by 3-phosphoshikimate 1-carboxyvinyltransferase: aroA (P8A20_09655), aroA (P8A20_12055).
7) 5-O-(1-Carboxyvinyl)-3-phosphoshikimate => Chorismate. 5-O-(1-Carboxyvinyl)-3-phosphoshikimate <=> Chorismate + Orthophosphate (R01714, EC 4.2.3.5). Catalysed by chorismate synthase: aroC (P8A20_31245).

Phenylalanine biosynthesis, chorismate => phenylpyruvate => phenylalanine (module M00024, partly present):
1) Chorismate <=> Prephenate (R01715, EC 5.4.99.5). Catalysed by chorismate mutase: aroH (P8A20_29070).
2) Prephenate => Phenylpyruvate. Prephenate <=> Phenylpyruvate + H2O + CO2 (R01373, EC 4.2.1.51). Catalysed by prephenate dehydratase: pheA (P8A20_17775).
3) Phenylpyruvate => L-Phenylalanine. L-Phenylalanine + 2-Oxoglutarate <=> Phenylpyruvate + L-Glutamate (R00694, EC 2.6.1.1, 2.6.1.9). Catalysed by aspartate aminotransferase: P8A20_14615, P8A20_28300; histidinol-phosphate aminotransferase: hisC, P8A20_27455, cobC.

Serine biosynthesis, glycerate-3P => serine (module M00020, partly present):
1) 3-Phospho-D-glycerate <=> 3-Phosphonooxypyruvate. 3-Phospho-D-glycerate + NAD+ <=> 3-Phosphonooxypyruvate + NADH + H+ (R01513, EC 1.1.1.95). Catalysed by D-3-phosphoglycerate dehydrogenase / 2-oxoglutarate reductase: serA (P8A20_10585).
2) 3-Phosphonooxypyruvate <=> O-Phospho-L-serine. Reaction R04173.
3) O-Phospho-L-serine => L-Serine. O-Phospho-L-serine + H2O <=> L-Serine + Orthophosphate (R00582, EC 3.1.3.3). Catalysed by phosphoserine phosphatase: serB (P8A20_28790).

Further reactions:
L-Homoserine => O-Phospho-L-homoserine. ATP + L-Homoserine <=> ADP + O-Phospho-L-homoserine (R01771, EC 2.7.1.39). Catalysed by homoserine kinase: thrB (P8A20_11435).
L-Cystathionine => L-Homocysteine. L-Cystathionine + H2O <=> L-Homocysteine + Ammonia + Pyruvate (R01286, EC 4.4.1.13). Catalysed by cysteine-S-conjugate beta-lyase: P8A20_19135, P8A20_33070.
L-Homocysteine => L-Methionine. 5-Methyltetrahydrofolate + L-Homocysteine <=> Tetrahydrofolate + L-Methionine (R00946, EC 2.1.1.13). Catalysed by 5-methyltetrahydrofolate--homocysteine methyltransferase: metH (P8A20_29715).
L-Homocysteine => L-Methionine. 5-Methyltetrahydropteroyltri-L-glutamate + L-Homocysteine <=> Tetrahydropteroyltri-L-glutamate + L-Methionine (R04405, EC 2.1.1.14). Catalysed by 5-methyltetrahydropteroyltriglutamate--homocysteine methyltransferase: metE (P8A20_01790).
D-Glyceraldehyde 3-phosphate <=> 3-Phospho-D-glyceroyl phosphate. D-Glyceraldehyde 3-phosphate + Orthophosphate + NAD+ <=> 3-Phospho-D-glyceroyl phosphate + NADH + H+ (R01061, EC 1.2.1.12). Catalysed by glyceraldehyde 3-phosphate dehydrogenase (phosphorylating): gap (P8A20_27970).
2-Phospho-D-glycerate <=> Phosphoenolpyruvate. 2-Phospho-D-glycerate <=> Phosphoenolpyruvate + H2O (R00658, EC 4.2.1.11). Catalysed by enolase 1/2/3: eno (P8A20_21360).
Phosphoenolpyruvate => Pyruvate. ATP + Pyruvate <=> ADP + Phosphoenolpyruvate (R00200, EC 2.7.1.40). Catalysed by pyruvate kinase: pyk (P8A20_11110), pyk (P8A20_27705).
L-Threonine => 2-Oxobutanoate. L-Threonine <=> 2-Oxobutanoate + Ammonia (R00996, EC 4.3.1.19). Catalysed by threonine dehydratase: ilvA (P8A20_13195).
L-Methionine => S-Adenosyl-L-methionine. Orthophosphate + Diphosphate + S-Adenosyl-L-methionine <=> ATP + L-Methionine + H2O (R00177, EC 2.5.1.6). Catalysed by S-adenosylmethionine synthetase: metK (P8A20_31345).
1-(2-Carboxyphenylamino)-1-deoxy-D-ribulose 5-phosphate => Indoleglycerol phosphate. 1-(2-Carboxyphenylamino)-1-deoxy-D-ribulose 5-phosphate <=> Indoleglycerol phosphate + CO2 + H2O (R03508, EC 4.1.1.48). Catalysed by indole-3-glycerol phosphate synthase: trpC (P8A20_27560).
Indoleglycerol phosphate => L-Tryptophan. L-Serine + Indoleglycerol phosphate <=> L-Tryptophan + D-Glyceraldehyde 3-phosphate + H2O (R02722, EC 4.2.1.20). Catalysed by tryptophan synthase alpha chain: trpA (P8A20_27570).
LysW-gamma-L-alpha-aminoadipyl 6-phosphate => LysW-gamma-L-alpha-aminoadipate 6-semialdehyde. LysW-gamma-L-alpha-aminoadipyl 6-phosphate + NADPH + H+ <=> LysW-gamma-L-alpha-aminoadipate 6-semialdehyde + NADP+ + Orthophosphate (R09777, EC 1.2.1.103). Catalysed by [amino group carrier protein]-6-phospho-L-2-aminoadipate/5-phospho-L-glutamate reductase: argC (P8A20_28275).
D-Erythrose 4-phosphate + D-Fructose 6-phosphate <=> Sedoheptulose 7-phosphate + D-Glyceraldehyde 3-phosphate. Sedoheptulose 7-phosphate + D-Glyceraldehyde 3-phosphate <=> D-Erythrose 4-phosphate + D-Fructose 6-phosphate (R08575, EC 2.2.1.2). Catalysed by transaldolase: tal (P8A20_28030).
D-Xylulose 5-phosphate <=> D-Ribulose 5-phosphate. D-Ribulose 5-phosphate <=> D-Xylulose 5-phosphate (R01529, EC 5.1.3.1). Catalysed by ribulose-phosphate 3-epimerase: rpe (P8A20_31390).
LysW-L-glutamyl 5-phosphate => LysW-L-glutamate 5-semialdehyde. LysW-L-glutamyl 5-phosphate + NADPH + H+ <=> LysW-L-glutamate 5-semialdehyde + NADP+ + Orthophosphate (R10931, EC 1.2.1.106). Catalysed by [amino group carrier protein]-6-phospho-L-2-aminoadipate/5-phospho-L-glutamate reductase: argC.
(R)-2-Methylmalate => 2-Methylmaleate. (R)-2-Methylmalate <=> 2-Methylmaleate + H2O (R03896, EC 4.2.1.35). Catalysed by 3-isopropylmalate/(R)-2-methylmalate dehydratase large subunit: leuC (P8A20_10125); 3-isopropylmalate/(R)-2-methylmalate dehydratase small subunit: leuD (P8A20_10120).
2-Methylmaleate => D-erythro-3-Methylmalate. 2-Methylmaleate + H2O <=> D-erythro-3-Methylmalate (R03898, EC 4.2.1.35). Catalysed by 3-isopropylmalate/(R)-2-methylmalate dehydratase large subunit: leuC; 3-isopropylmalate/(R)-2-methylmalate dehydratase small subunit: leuD.
3-(4-Hydroxyphenyl)pyruvate => L-Tyrosine. L-Tyrosine + 2-Oxoglutarate <=> 3-(4-Hydroxyphenyl)pyruvate + L-Glutamate (R00734, EC 2.6.1.1, 2.6.1.9). Catalysed by aspartate aminotransferase: P8A20_14615, P8A20_28300; histidinol-phosphate aminotransferase: hisC, P8A20_27455, cobC.
L-Arogenate => L-Phenylalanine. L-Arogenate <=> L-Phenylalanine + H2O + CO2 (R00691, EC 4.2.1.51). Catalysed by prephenate dehydratase: pheA.
L-Aspartate 4-semialdehyde => L-2,4-Diaminobutanoate. L-Glutamate + L-Aspartate 4-semialdehyde <=> 2-Oxoglutarate + L-2,4-Diaminobutanoate (R06977, EC 2.6.1.76). Catalysed by diaminobutyrate-2-oxoglutarate transaminase: P8A20_09155, ectB (P8A20_28515), ectB (P8A20_32950).
3-Methyl-2-oxobutanoic acid => alpha-Isopropylmalate. alpha-Isopropylmalate + CoA <=> Acetyl-CoA + 3-Methyl-2-oxobutanoic acid + H2O (R01213, EC 2.3.3.13). Catalysed by 2-isopropylmalate synthase: leuA (P8A20_08205), cimA (P8A20_10500), leuA (P8A20_24555).
alpha-Isopropylmalate => (2R,3S)-3-Isopropylmalate. (2R,3S)-3-Isopropylmalate <=> alpha-Isopropylmalate (R10170, EC 4.2.1.33). Catalysed by 3-isopropylmalate/(R)-2-methylmalate dehydratase large subunit: leuC; 3-isopropylmalate/(R)-2-methylmalate dehydratase small subunit: leuD.
L-Aspartate <=> Oxaloacetate. L-Aspartate + 2-Oxoglutarate <=> Oxaloacetate + L-Glutamate (R00355, EC 2.6.1.1). Catalysed by aspartate aminotransferase: P8A20_14615, P8A20_28300.
L-Aspartate => L-Asparagine. ATP + L-Aspartate + L-Glutamine + H2O <=> AMP + Diphosphate + L-Asparagine + L-Glutamate (R00578, EC 6.3.5.4). Catalysed by asparagine synthase (glutamine-hydrolysing): asnB (P8A20_36510).
L-Glutamine => L-Glutamate. 2 L-Glutamate + NADP+ <=> L-Glutamine + 2-Oxoglutarate + NADPH + H+ (R00114, EC 1.4.1.13). Catalysed by glutamate synthase (NADPH) large chain: gltB (P8A20_27625).
Glycine <=> L-Serine. 5,10-Methylenetetrahydrofolate + Glycine + H2O <=> Tetrahydrofolate + L-Serine (R00945, EC 2.1.2.1). Catalysed by glycine hydroxymethyltransferase: glyA (P8A20_10820), glyA (P8A20_11395), glyA (P8A20_11505).
L-Serine => Pyruvate. L-Serine <=> Pyruvate + Ammonia (R00220, EC 4.3.1.19). Catalysed by threonine dehydratase: ilvA.
2-Oxoglutarate <=> L-Glutamate. L-Alanine + 2-Oxoglutarate <=> Pyruvate + L-Glutamate (R00258, EC 2.6.1.2). Catalysed by alanine-synthesizing transaminase: P8A20_13125, P8A20_27855.
(S)-1-Pyrroline-5-carboxylate => L-Proline. L-Proline + NAD+ <=> (S)-1-Pyrroline-5-carboxylate + NADH + H+ (R01248, EC 1.5.1.2). Catalysed by pyrroline-5-carboxylate reductase: proC.
L-Histidinol => L-Histidine. L-Histidinol + 2 NAD+ + H2O <=> L-Histidine + 2 NADH + 2 H+ (R01158, EC 1.1.1.23). Catalysed by histidinol dehydrogenase: hisD.
L-Leucine <=> 4-Methyl-2-oxopentanoate. L-Leucine + 2-Oxoglutarate <=> 4-Methyl-2-oxopentanoate + L-Glutamate (R01090, EC 2.6.1.42). Catalysed by branched-chain amino acid aminotransferase: P8A20_10515, P8A20_30855.

Modules complete in this genome:
Valine/isoleucine biosynthesis, pyruvate => valine / 2-oxobutanoate => isoleucine (M00019)
Histidine biosynthesis, PRPP => histidine (M00026)
Ornithine biosynthesis, glutamate => ornithine (M00028)
Ectoine biosynthesis, aspartate => ectoine (M00033)
Citrate cycle, first carbon oxidation, oxaloacetate => 2-oxoglutarate (M00010)
Glycolysis, core module involving three-carbon compounds (M00002)
Pentose phosphate pathway, non-oxidative phase, fructose-6P => ribose-5P (M00007)
Proline biosynthesis, glutamate => proline (M00015)
Lysine biosynthesis, succinyl-DAP pathway, aspartate => lysine (M00016)
Isoleucine biosynthesis, threonine => 2-oxobutanoate => isoleucine (M00570)
Leucine biosynthesis, 2-oxoisovalerate => 2-oxoisocaproate (M00432)
Arginine biosynthesis, ornithine => arginine (M00844)
